Starch and sucrose metabolism in Gardnerella vaginalis
Subsystem of 2702.96 (emmamglass/Gardnerella_Pangenome), a genome-scale metabolic model of Gardnerella vaginalis. It holds 16 reactions and 32 genes.
The model file names no subsystems; reactions are grouped by the subsystem or pathway that their identifiers have in BiGG, VMH, KEGG or MetaCyc, so a group may be only a fragment of its pathway.
The model names genes by KEGG entries, such as bgx:ESN35_00490. These are probably homologs, not this organism's own genes.

1. D-Glucoside glucohydrolase, EC 3.2.1.21
   D-Glucoside + H2O ⇌ D-Glucose + ROH  (cytosol)
   Genes: bgx:ESN35_00490 or bsca:BBSC_0825 or blf:BLIF_1964 or rgn:RGna_12095 or pdo:PSDT_0013 or bde:BDP_2254 or now:GBF35_11770 or bbrs:BS27_1898 or cej:GC089_06650 or bde:BDP_1676 or bde:BDP_1657 or sij:SCIP_1053 or noa:BKM31_32915

2. Cellobiose Glucohydrolase, EC 3.2.1.21
   CELB + H2O ⇌ 2 beta-D-Glucose  (cytosol)
   Genes: bgx:ESN35_00490 or bsca:BBSC_0825 or blf:BLIF_1964 or rgn:RGna_12095 or pdo:PSDT_0013 or bde:BDP_2254 or now:GBF35_11770 or bbrs:BS27_1898 or cej:GC089_06650 or bde:BDP_1676 or bde:BDP_1657 or sij:SCIP_1053 or noa:BKM31_32915

3. Isomaltose 6-alpha-D-glucanohydrolase, EC 3.2.1.10
   Brachiose + H2O ⇌ beta-D-Glucose + ALPHA-D-GLUCOSE  (cytosol)
   Genes: blz:BLGT_09090

4. maltose glucohydrolase, EC 3.2.1.20
   Maltose + H2O ⇌ 2 ALPHA-D-GLUCOSE  (cytosol)
   Genes: bks:BBKW_1915 or gsr:GS3922_12440 or hor:Hore_19090

5. R06088, EC 3.2.1.20, 3.2.1.26, 3.2.1.48
   H2O + Sucrose ⇌ FRUCTOSE + ALPHA-D-GLUCOSE  (cytosol)
   Genes: bks:BBKW_1915 or gsr:GS3922_12440 or bde:BDP_1603 or sij:SCIP_0430 or hor:Hore_19090

6. Hexokinase, EC 2.7.1.1, 2.7.1.4
   ATP + FRUCTOSE ⇌ ADP + H+ + 6-O-phosphonato-beta-D-fructofuranose  (cytosol)
   Genes: btp:D805_0648

7. 1,4-alpha-D-glucan glucohydrolase, EC 3.2.1.21, 3.2.1.3
   H2O → beta-D-Glucose  (cytosol)
   Genes: bgx:ESN35_00490 or bsca:BBSC_0825 or blf:BLIF_1964 or rgn:RGna_12095 or pdo:PSDT_0013 or bde:BDP_2254 or now:GBF35_11770 or bbrs:BS27_1898 or cej:GC089_06650 or bde:BDP_1676 or bde:BDP_1657 or sij:SCIP_1053 or noa:BKM31_32915

8. Sucrose:Phosphate Alpha-D-Glucosyltransferase, EC 2.4.1.7
   Sucrose + Phosphate ⇌ D-Fructose + Glucose-1-phosphate  (cytosol)
   Genes: btp:D805_0116

9. Beta-Fructofuranosidase, EC 3.2.1.26
   6-Phosphosucrose + H2O ⇌ D-glucose-6-phosphate + D-Fructose  (cytosol)
   Genes: bde:BDP_1603 or sij:SCIP_0430

10. 1,4-alpha-D-Glucan:orthophosphate alpha-D-glucosyltransferase, EC 2.4.1.1
   Glucose-1-phosphate + Amylose ⇌ Phosphate + Starch  (cytosol)
   Genes: sgg:SGGBAA2069_c07580 or sgg:SGGBAA2069_c07530

11. Adenosine Diphosphate Glucose Pyrophosphorylase, EC 2.7.7.27
   ATP + Glucose-1-phosphate → PPi + ADPglucose  (cytosol)
   Genes: spat:A0O21_06085 or smc:SmuNN2025_0567

12. D-xylose xylohydrolase, EC 3.2.1.37
   H2O → beta-D-Xylose  (cytosol)
   Genes: bla:BLA_1048 or hol:HORIV_58920

13. beta-D-Glucose 1-phosphate 1,6-phosphomutase, EC 5.4.2.6
   beta-D-Glucose 1-phosphate ⇌ beta-D-Glucose 6-phosphate  (cytosol)
   Genes: aarg:Aargi30884_05980 or eol:Emtol_1357

14. Cyclomaltodextrin dextrin-hydrolase (decyclizing), EC 3.2.1.54
   Cyclomaltodextrin + H2O ⇌ Maltodextrin  (cytosol)
   Genes: hea:HL652_19300 or aarg:Aargi30884_12090

15. Beta-1,3-Glucan Exo-Hydrolase, EC 3.2.1.3, 3.2.1.58, 3.2.1.59
   H2O → ALPHA-D-GLUCOSE  (cytosol)
   Genes: badl:BADO_1348

16. 1,3-beta-D-Glucan glucanohydrolase, EC 3.2.1.3, 3.2.1.39, 3.2.1.59
   H2O → D-Glucose  (cytosol)
   Genes: badl:BADO_1348

Genes: bgx:ESN35_00490, bsca:BBSC_0825, blf:BLIF_1964, rgn:RGna_12095, pdo:PSDT_0013, bde:BDP_2254, now:GBF35_11770, bbrs:BS27_1898, cej:GC089_06650, bde:BDP_1676, bde:BDP_1657, sij:SCIP_1053, noa:BKM31_32915, btp:D805_0116, bks:BBKW_1915, gsr:GS3922_12440, hor:Hore_19090, bde:BDP_1603, sij:SCIP_0430, sgg:SGGBAA2069_c07580, sgg:SGGBAA2069_c07530, bla:BLA_1048, hol:HORIV_58920, aarg:Aargi30884_05980, eol:Emtol_1357, spat:A0O21_06085, smc:SmuNN2025_0567, hea:HL652_19300, aarg:Aargi30884_12090, blz:BLGT_09090, badl:BADO_1348, btp:D805_0648